One subsystem of unknown_taxon_SEED_model (freiburgermsu/CommScores), a genome-scale metabolic model of an organism or community that the file does not name: 5 reactions and 29 genes.
The model file names no subsystems; reactions are grouped by the subsystem or pathway that their identifiers have in BiGG, VMH, KEGG or MetaCyc, so a group may be only a fragment of its pathway.

reaction | equation | compartment | EC | gene rule | PMID
glycerol NAD plus 2 oxidoreductase | NAD + Glycerol <-> NADH + H+ + Glycerone | cytosol | 1.1.1.6 | PAg2_S8_assembly.RAST.CDS.1144 or PAg2_S8_assembly.RAST.CDS.1144_mRNA or PAg2_S8_assembly.RAST.CDS.1334 or PAg2_S8_assembly.RAST.CDS.1334_mRNA or PAg2_S8_assembly.RAST.CDS.4084 or PAg2_S8_assembly.RAST.CDS.4084_mRNA | -
ATP:glycerone phosphotransferase | ATP + Glycerone -> ADP + H+ + Glycerone-phosphate | cytosol | 2.7.1.29 | PAg2_S8_assembly.RAST.CDS.4069 or PAg2_S8_assembly.RAST.CDS.4069_mRNA | -
ATP:glycerol 3-phosphotransferase | ATP + Glycerol -> ADP + H+ + Glycerol-3-phosphate | cytosol | 2.7.1.30 | PAg2_S8_assembly.RAST.CDS.4190 or PAg2_S8_assembly.RAST.CDS.4190_mRNA | -
Glycerol:NAD+ oxidoreductase | NAD + Glycerol <-> NADH + H+ + D-Glyceraldehyde | cytosol | 1.1.1.-, 1.1.1.1, 1.1.1.21 | PAg2_S8_assembly.RAST.CDS.1015 or PAg2_S8_assembly.RAST.CDS.1111 or PAg2_S8_assembly.RAST.CDS.1111_mRNA or PAg2_S8_assembly.RAST.CDS.1725 or PAg2_S8_assembly.RAST.CDS.1725_mRNA or PAg2_S8_assembly.RAST.CDS.1972 or PAg2_S8_assembly.RAST.CDS.1972_mRNA or PAg2_S8_assembly.RAST.CDS.2584 or PAg2_S8_assembly.RAST.CDS.2584_mRNA or PAg2_S8_assembly.RAST.CDS.3399 or PAg2_S8_assembly.RAST.CDS.3399_mRNA or PAg2_S8_assembly.RAST.CDS.3747 or PAg2_S8_assembly.RAST.CDS.3747_mRNA or PAg2_S8_assembly.RAST.CDS.3851 or PAg2_S8_assembly.RAST.CDS.3851_mRNA | -
D-Glyceraldehyde:NAD+ oxidoreductase | H2O + NAD + D-Glyceraldehyde -> NADH + 2 H+ + Glycerate | cytosol | 1.2.1.3 | PAg2_S8_assembly.RAST.CDS.1316 or PAg2_S8_assembly.RAST.CDS.1316_mRNA or PAg2_S8_assembly.RAST.CDS.450 or PAg2_S8_assembly.RAST.CDS.450_mRNA | -

Genes: PAg2_S8_assembly.RAST.CDS.1144, PAg2_S8_assembly.RAST.CDS.1144_mRNA, PAg2_S8_assembly.RAST.CDS.1334, PAg2_S8_assembly.RAST.CDS.1334_mRNA, PAg2_S8_assembly.RAST.CDS.4084, PAg2_S8_assembly.RAST.CDS.4084_mRNA, PAg2_S8_assembly.RAST.CDS.4190, PAg2_S8_assembly.RAST.CDS.4190_mRNA, PAg2_S8_assembly.RAST.CDS.1015, PAg2_S8_assembly.RAST.CDS.1111, PAg2_S8_assembly.RAST.CDS.1111_mRNA, PAg2_S8_assembly.RAST.CDS.1725, PAg2_S8_assembly.RAST.CDS.1725_mRNA, PAg2_S8_assembly.RAST.CDS.1972, PAg2_S8_assembly.RAST.CDS.1972_mRNA, PAg2_S8_assembly.RAST.CDS.2584, PAg2_S8_assembly.RAST.CDS.2584_mRNA, PAg2_S8_assembly.RAST.CDS.3399, PAg2_S8_assembly.RAST.CDS.3399_mRNA, PAg2_S8_assembly.RAST.CDS.3747, PAg2_S8_assembly.RAST.CDS.3747_mRNA, PAg2_S8_assembly.RAST.CDS.3851, PAg2_S8_assembly.RAST.CDS.3851_mRNA, PAg2_S8_assembly.RAST.CDS.4069, PAg2_S8_assembly.RAST.CDS.4069_mRNA, PAg2_S8_assembly.RAST.CDS.1316, PAg2_S8_assembly.RAST.CDS.1316_mRNA, PAg2_S8_assembly.RAST.CDS.450, PAg2_S8_assembly.RAST.CDS.450_mRNA

Subsystem: Glycerolipid metabolism